One subsystem of Lactobacillus fermentum strain HFB3 (Tjmoutinho/Lactobacillus), a genome-scale metabolic model of Limosilactobacillus fermentum: 4 reactions and 5 genes.
The model file names no subsystems; reactions are grouped by the subsystem or pathway that their identifiers have in BiGG, VMH, KEGG or MetaCyc, so a group may be only a fragment of its pathway.

reaction | equation | compartment | EC | gene rule | PMID
acetyl-CoA:oxaloacetate C-acetyltransferase [(pro-S)-carboxymethyl-forming, ADP-phosphorylating] | ATP + CoA + Citrate <=> ADP + Phosphate + Acetyl-CoA + Oxaloacetate | cytosol | 2.3.3.8 | 1613__SBML_DOTSBML_DOT__peg.1966 | -
(S)-malate hydro-lyase (fumarate-forming) | L-Malate <=> H2O + Fumarate | cytosol | 4.2.1.2 | 1613__SBML_DOTSBML_DOT__peg.1728 or 1613__SBML_DOTSBML_DOT__peg.1729 | -
Isocitrate:NADP+ oxidoreductase (decarboxylating) | NADP + Isocitrate <=> NADPH + H+ + Oxalosuccinate | cytosol | 1.1.1.42 | 1613__SBML_DOTSBML_DOT__peg.641 or 1613__SBML_DOTSBML_DOT__peg.642 | -
oxalosuccinate carboxy-lyase (2-oxoglutarate-forming) | H+ + Oxalosuccinate => CO2 + 2-Oxoglutarate | cytosol | 1.1.1.42, 4.1.1.- | 1613__SBML_DOTSBML_DOT__peg.641 or 1613__SBML_DOTSBML_DOT__peg.642 | -

Subsystem: Citrate cycle (TCA cycle)